Path2Models BMID000000141230: Starch and sucrose metabolism
Organism: Spirosoma linguale (strain ATCC 33905 / DSM 74 / LMG 10896)
34 reactions and 47 genes.
The model assigns no subsystems; reactions are grouped by the KEGG pathway of their KEGG reaction, so a group may be only a fragment of its pathway. Arrows are two-way because the pipeline did not curate directions.

reaction | equation | compartment | EC | gene rule | PMID
MNXR35757_i: alpha-D-Glucose 6-phosphate ketol-isomerase | beta-D-fructofuranose 6-phosphate(2-) ⇌ alpha-D-glucose 6-phosphate(2-) | intracellular | 5.3.1.9 | Slin_0481 or MetaCyc_GHKB_481_MONOMER | -
MNXR34277_i: alpha-D-Glucose 1-phosphate 1,6-phosphomutase | alpha-D-glucose 6-phosphate(2-) ⇌ alpha-D-glucose 1-phosphate(2-) | intracellular | 5.4.2.10, 5.4.2.2, 5.4.2.5, 5.4.2.6, 5.4.2.8 | Slin_2990 or MetaCyc_GHKB_3013_MONOMER | -
MNXR37123_i: UTP:alpha-D-glucose-1-phosphate uridylyltransferase | H(+) + diphosphate(3-) + UDP-D-glucose(2-) ⇌ H(+) + UTP (3-) + alpha-D-glucose 1-phosphate(2-) | intracellular | 2.7.7.9 | Slin_2596 or Slin_4182 or MetaCyc_GHKB_2614_MONOMER or MetaCyc_GHKB_4213_MONOMER | -
MNXR59323_i: 1,4-alpha-D-Glucan:orthophosphate alpha-D-glucosyltransferase | linear maltodextrin + alpha-D-glucose 1-phosphate(2-) ⇌ starch + phosphate | intracellular | 2.4.1.1 | Slin_3551 | -
MNXR59322_i: 1,4-alpha-D-Glucan:1,4-alpha-D-glucan 6-alpha-D-(1,4-alpha-D-glucano)-transferase | linear maltodextrin ⇌ starch | intracellular | 2.4.1.18 | Slin_0398 | -
MNXR14946_i: 1,4-alpha-D-Glucan glucanohydrolase | starch ⇌ starch + H2O | intracellular | 3.2.1.1 | Slin_3114 or Slin_4791 | -
MNXR14893_i: 1,4-alpha-D-Glucan glucohydrolase | starch + H2O ⇌ starch + alpha-D-glucose | intracellular | 3.2.1.10, 3.2.1.3 | Slin_3625 | -
MNXR61295_i: R09995 | alpha,alpha-trehalose ⇌ starch | intracellular | - | Slin_0759 or Slin_3112 or Slin_3113 or Slin_5281 or Slin_6209 | -
MNXR14890_i: ATP:alpha-D-glucose 6-phosphotransferase | H(+) + alpha-D-glucose 6-phosphate(2-) + ADP ⇌ ATP + alpha-D-glucose | intracellular | 2.7.1.1, 2.7.1.2 | Slin_2562 or Slin_2646 or Slin_5156 or Slin_6585 | -
MNXR11052_i: sucrose alpha-glucohydrolase | sucrose + H2O ⇌ beta-D-fructofuranose + alpha-D-glucose | intracellular | 3.2.1.20, 3.2.1.21, 3.2.1.22, 3.2.1.26, 3.2.1.48 | Slin_5726 | -
MNXR59493_i: D-Glucoside glucohydrolase | H2O + D-glucoside ⇌ a primary alcohol + alpha-D-glucose | intracellular | 3.2.1.21 | Slin_1258 or Slin_1895 or Slin_2687 | -
MNXR59258_i: beta-D-glucuronoside glucuronosohydrolase | acceptor beta-D-glucuronoside + H2O ⇌ D-glucopyranuronate + a primary alcohol | intracellular | 3.2.1.31 | Slin_2419 | -
MNXR14508_i: maltose glucohydrolase | maltose + H2O ⇌ 2 alpha-D-glucose | intracellular | 3.2.1.20 | Slin_5726 or Slin_5124 | -
MNXR58100_i: Isomaltose 6-alpha-D-glucanohydrolase | H2O + isomaltose ⇌ D-glucopyranose + alpha-D-glucose | intracellular | 3.2.1.10, 3.2.1.21 | Slin_3625 | -
MNXR14892_i: alpha-D-Glucose 6-phosphate phosphohydrolase | H2O + alpha-D-glucose 6-phosphate(2-) ⇌ phosphate + alpha-D-glucose | intracellular | 3.1.3.9 | Slin_2562 or Slin_2646 or Slin_5156 or Slin_6585 | -
MNXR5123_i: alpha,alpha-trehalose glucohydrolase | alpha,alpha-trehalose + H2O ⇌ 2 D-glucopyranose | intracellular | 3.2.1.28 | Slin_5014 | -
MNXR14845_i: Maltose:phosphate 1-beta-D-glucosyltransferase | maltose + phosphate ⇌ D-glucopyranose + beta-D-glucose 1-phosphate(2-) | intracellular | 2.4.1.8 | Slin_1747 | -
MNXR6562_i: beta-D-Glucose 1-phosphate 1,6-phosphomutase | beta-D-glucose 1-phosphate(2-) ⇌ beta-D-glucose 6-phosphate(2-) | intracellular | 5.4.2.6 | Slin_2877 or MetaCyc_GHKB_2899_MONOMER | -
MNXR59801_i: 1,4-alpha-D-Glucan:1,4-alpha-D-glucan 4-alpha-D-glycosyltransferase | maltose ⇌ D-glucopyranose + linear maltodextrin | intracellular | 2.4.1.25 | Slin_5124 or Slin_5726 | -
MNXR59130_i: UDP-glucose:glycogen 4-alpha-D-glucosyltransferase | UDP + linear maltodextrin ⇌ UDP-D-glucose(2-) + linear maltodextrin | intracellular | 2.4.1.11 | Slin_5697 | -
MNXR59368_i: ADP-glucose:1,4-alpha-D-glucan 4-alpha-D-glucosyltransferase | linear maltodextrin + ADP ⇌ ADP-D-glucose + linear maltodextrin | intracellular | 2.4.1.21 | Slin_4463 | -
MNXR61294_i: alpha-maltose 1-phosphate:(1->4)-alpha-D-glucan 4-alpha-D-maltosyltransferase | linear maltodextrin + phosphate ⇌ alpha-maltose 1-phosphate + linear maltodextrin | intracellular | 2.4.99.16 | Slin_4658 | -
MNXR8749_i: ADP-glucose: D-glucose 1-alpha-D-glucosyltransferase | H(+) + alpha,alpha-trehalose + ADP ⇌ D-glucopyranose + ADP-D-glucose | intracellular | 2.4.1.245 | MetaCyc_GHKB_4827_MONOMER | -
MNXR24865_i: UDP-glucose:NAD+ 6-oxidoreductase | H2O + UDP-D-glucose(2-) + 2 NAD(+) ⇌ 3 H(+) + 2 NADH(2-) + UDP-alpha-D-glucuronate(3-) | intracellular | 1.1.1.22 | Slin_3526 or MetaCyc_GHKB_3551_MONOMER | -
MNXR59394_i: UDPglucose:D-glucose-6-phosphate 1-alpha-D-glucosyltransferase | H(+) + UDP + alpha,alpha-trehalose 6-phosphate(2-) ⇌ alpha-D-glucose 6-phosphate(2-) + UDP-D-glucose(2-) | intracellular | 2.4.1.15 | Slin_4792 or MetaCyc_GHKB_4828_MONOMER | -
MNXR35952_i: ATP:D-fructose 6-phosphotransferase | H(+) + ADP + beta-D-fructofuranose 6-phosphate(2-) ⇌ beta-D-fructofuranose + ATP | intracellular | 2.7.1.1, 2.7.1.4 | Slin_1088 or Slin_3183 | -
MNXR35715_i: Pectin pectylhydrolase | H2O + a pectin ⇌ methanol + Pectate | intracellular | 3.1.1.11 | Slin_4787 | -
MNXR5121_i: Trehalose-6-phosphate phosphohydrolase | H2O + alpha,alpha-trehalose 6-phosphate(2-) ⇌ alpha,alpha-trehalose + phosphate | intracellular | 3.1.3.12 | Slin_4792 or MetaCyc_GHKB_4828_MONOMER | -
MNXR3648_i: Maltose alpha-D-glucosylmutase | alpha,alpha-trehalose ⇌ maltose | intracellular | 5.4.99.16, 5.4.99.6 | Slin_3114 or Slin_4791 | -
MNXR35780_i: 1,4-beta-D-Glucan glucohydrolase | H2O + Cellulose ⇌ beta-D-glucose + Cellulose | intracellular | 3.2.1.21 | Slin_1258 or Slin_1895 or Slin_2687 | -
MNXR14507_i: cellobiose glucohydrolase | H2O + cellobiose ⇌ 2 beta-D-glucose | intracellular | 3.2.1.21 | Slin_1258 or Slin_1895 or Slin_2687 | -
MNXR35779_i: 1,4-(1,3;1,4)-beta-D-Glucan 4-glucanohydrolase | H2O + Cellulose ⇌ cellobiose + Cellulose | intracellular | 3.2.1.4, 3.2.1.91 | Slin_5052 | -
MNXR14817_i: D-xylose xylohydrolase | H2O + 1,4-beta-D-Xylan ⇌ D-xylose + 1,4-beta-D-Xylan | intracellular | 3.2.1.37 | Slin_1423 or Slin_3934 | -
MNXR36197_i: 2,6-beta-D-Fructan fructanohydrolase | H2O + Levan ⇌ Levan | intracellular | 3.2.1.65 | Slin_3182 | -